A KEGG organism pathway
Organism: Escherichia coli APEC O1 (APEC) (Prokaryotes > Bacteria > Enterobacteria > Escherichia)
The steps and any description are KEGG's general ones. This genome's genes are matched to them by orthology.

Reactions
- 5-Fluoromuconolactone => 2-Maleylacetate. 5-Fluoromuconolactone + H2O <=> 2-Maleylacetate + Hydrofluoric acid (R08120, EC 3.1.1.45). Catalysed by carboxymethylenebutenolidase: APECO1_2631.
- 4-Fluoromuconolactone => 2-Maleylacetate. 4-Fluoromuconolactone + H2O <=> 2-Maleylacetate + Hydrofluoric acid (R08121, EC 3.1.1.45). Catalysed by carboxymethylenebutenolidase: APECO1_2631.

Other genes on the map
- APECO1_3423: putative hydrolase

The pathway described above: Fluorobenzoate degradation - Escherichia coli APEC O1 (APEC)
KEGG pathway ecv00364
Class: Metabolism > Xenobiotics biodegradation and metabolism
